One subsystem of AGORA 1.03 Kytococcus sedentarius DSM 20547, a genome-scale metabolic model of Kytococcus sedentarius DSM 20547: 9 reactions and 13 genes.

- 2-Hydroxybutyrate + NAD+ <-> 2-Oxobutanoate + H+ + NADH in the cytosol. 2-Hydroxybutyrate:NAD+ Oxidoreductase (EC 1.1.1.27), encoded by g.1725.peg.1328.
- acetoacetate + ATP + CoA -> Acetoacetyl-CoA + AMP + Diphosphate in the cytosol. Acetoacetyl Coenzyme A:Acetate Coa-Transferase (EC 6.2.1.16), encoded by (g.1725.peg.1207 or g.1725.peg.1236) or (unknown gene and (g.1725.peg.512 or g.1725.peg.1207 or g.1725.peg.324 or g.1725.peg.115 or g.1725.peg.1236)).
- (R)-methylmalonyl-CoA(5-) <-> (S)-methylmalonyl-CoA(5-) in the cytosol. methylmalonyl-CoA epimerase (EC 5.1.99.1), encoded by g.1725.peg.2035.
- (S)-methylmalonyl-CoA(5-) + pyruvate <-> Oxaloacetate + Propanoyl-CoA in the cytosol. S 2 Methyl 3 oxopropanoyl CoA pyruvate carboxyltransferase, encoded by g.1725.peg.203.
- Malonyl-CoA + pyruvate <-> Acetyl-CoA + Oxaloacetate in the cytosol. Malonyl CoA pyruvate carboxytransferase, encoded by g.1725.peg.203.
- phosphate + Propanoyl-CoA -> CoA + Propanoyl phosphate in the cytosol. Phosphate acetyltransferase (EC 2.3.1.222, 2.3.1.8), encoded by g.1725.peg.542.
- ADP + Propanoyl phosphate <-> ATP + propionate in the cytosol. Propionate kinase (EC 2.7.2.15), encoded by g.1725.peg.418.
- ATP + CoA + propionate -> ADP + phosphate + Propanoyl-CoA in the cytosol. Acetate Coenzyme A Ligase (ADP-Forming) (EC 6.2.1.13), encoded by (g.1725.peg.929 or g.1725.peg.617) and unknown gene.
- CoA + 3-oxopropanoate + NADP+ <-> H+ + Malonyl-CoA + NADPH in the cytosol. 3-Oxopropanoate:NADP+ oxidoreductase (decarboxylating, CoA-acetylating), encoded by g.1725.peg.885.

Subsystem: Propanoate metabolism